Cardiolipin Biosynthesis CL(15:0/16:0/16:0/a-21:0) (SMP0204674)

Organism: Homo sapiens
Category: Metabolic

Description:
Cardiolipin (CL) is an important component of the inner mitochondrial membrane where it constitutes about 20% of the total lipid composition. It is essential for the optimal function of numerous enzymes that are involved in mitochondrial energy metabolism (Wikipedia). Cardiolipin biosynthesis occurs mainly in the mitochondria, but there also exists an alternative synthesis route for CDP-diacylglycerol that takes place in the endoplasmic reticulum. This second route may supplement this pathway. All membrane-localized enzymes are coloured dark green in the image. First, dihydroxyacetone phosphate (or glycerone phosphate) from glycolysis is used by the cytosolic enzyme glycerol-3-phosphate dehydrogenase [NAD(+)] to synthesize sn-glycerol 3-phosphate. Second, the mitochondrial outer membrane enzyme glycerol-3-phosphate acyltransferase esterifies an acyl-group to the sn-1 position of sn-glycerol 3-phosphate to form 1-acyl-sn-glycerol 3-phosphate (lysophosphatidic acid or LPA). Third, the enzyme 1-acyl-sn-glycerol-3-phosphate acyltransferase converts LPA into phosphatidic acid (PA or 1,2-diacyl-sn-glycerol 3-phosphate) by esterifying an acyl-group to the sn-2 position of the glycerol backbone. PA is then transferred to the inner mitochondrial membrane to continue cardiolipin synthesis. Fourth, magnesium-dependent phosphatidate cytidylyltransferase catalyzes the conversion of PA into CDP-diacylglycerol. Fifth, CDP-diacylglycerol--glycerol-3-phosphate 3-phosphatidyltransferase synthesizes phosphatidylglycerophosphate (PGP). Sixth, phosphatidylglycerophosphatase and protein-tyrosine phosphatase dephosphorylates PGP to form phosphatidylglycerol (PG). Last, cardiolipin synthase catalyzes the synthesis of cardiolipin by transferring a phosphatidyl group from a second CDP-diacylglycerol to PG. It requires a divalent metal cation cofactor.

Reactions among these elements:
1. Dihydroxyacetone phosphate + NADH => Glycerol 3-phosphate + NAD; catalyst: Glycerol-3-phosphate dehydrogenase [NAD(+)], cytoplasmic (GPD1)
2. CDP-DG(15:0/16:0) + Glycerol 3-phosphate => PGP(15:0/16:0) + Cytidine monophosphate; catalyst: CDP-diacylglycerol--glycerol-3-phosphate 3-phosphatidyltransferase, mitochondrial
3. Pentadecanoyl-CoA + Glycerol 3-phosphate => Coenzyme A + LysoPA(15:0/0:0); catalyst: Glycerol-3-phosphate acyltransferase (GPAM), glycerol-3-phosphate acyltransferase

Proteins:
Glycerol-3-phosphate dehydrogenase [NAD(+)], cytoplasmic (GPD1, P21695); 1-Acyl-sn-glycerol-3-phosphate acyltransferase epsilon (AGPAT5, Q9NUQ2); Phosphatidate cytidylyltransferase 2 (CDS2, O95674); CDP-diacylglycerol--glycerol-3-phosphate 3-phosphatidyltransferase, mitochondrial (PGS1, Q32NB8); Phosphatidylglycerophosphatase and protein-tyrosine phosphatase 1 (PTPMT1, Q8WUK0); Cardiolipin synthase (CRLS1, Q9UJA2); Glycerol-3-phosphate acyltransferase

Genes in the diagram:
GPAM

Metabolites:
CDP-DG(15:0/16:0); Coenzyme A; Cytidine monophosphate; Cytidine triphosphate; Dihydroxyacetone phosphate; Glycerol 3-phosphate; Hydrogen Ion; LysoPA(15:0/0:0); NAD; NADH; PA(15:0/16:0); Pentadecanoyl-CoA; PG(16:0/16:0); PGP(15:0/16:0); Phosphate; Pyrophosphate; Water

References:
PMID 16678169, PMID 21173190, PMID 22409430, PMID 16460752, PMID 24549054, PMID 7772607, PMID 14702039, PMID 17974005